One subsystem of iIS312_Trypomastigote (SBRG/bigg_models_data), a genome-scale metabolic model of an organism or community that the file does not name: 4 reactions and 4 genes.

- L Arginine + H2O → L Ornithine + Urea in the glycosome. arginase, encoded by TCDM_00553.
- L Arginine + ATP C10H12N5O13P3 + tRNA Arg HOX → AMP C10H12N5O7P + L Arginyl tRNA Arg + Diphosphate in the cytosol. Arginyl-tRNA synthetase (EC 6.1.1.19), encoded by TCDM_04526.
- 1 Pyrroline 5 carboxylate + 2 H+ + NADPH → NADP+ + pro DASH L c in the cytosol. pyrroline-5-carboxylate reductase, encoded by TCDM_02525. Closed in the default model.
- ATP C10H12N5O13P3 + pro DASH L c + tRNA Pro HOX → AMP C10H12N5O7P + Diphosphate + L Prolyl tRNA Pro in the cytosol. Prolyl-tRNA synthetase (EC 6.1.1.15), encoded by TCDM_05295.

Genes: TCDM_00553, TCDM_04526, TCDM_05295, TCDM_02525

Subsystem: *Arginine and Proline Metabolism